Path2Models BMID000000142528: Carbon fixation pathways in prokaryotes
Organism: Streptococcus suis (strain JS14)
17 reactions and 24 genes.
The model assigns no subsystems; reactions are grouped by the KEGG pathway of their KEGG reaction, so a group may be only a fragment of its pathway. Arrows are two-way because the pipeline did not curate directions.

- H2O + cis-aconitate(3-) ⇌ isocitrate(3-) in the intracellular. isocitrate hydro-lyase (cis-aconitate-forming) (EC 4.2.1.3), encoded by SSUJS14_1170.
- CO(2) + 2-oxoglutarate + NADPH ⇌ NADP(+) + isocitrate(3-) in the intracellular. Isocitrate:NADP+ oxidoreductase (decarboxylating) (EC 1.1.1.42), encoded by SSUJS14_1168.
- (6R)-5,10-methylenetetrahydrofolate + NADP(+) ⇌ (6R)-5,10-methenyltetrahydrofolate + NADPH in the intracellular. 5,10-methylenetetrahydrofolate:NADP+ oxidoreductase (EC 1.5.1.5), encoded by SSUJS14_0461.
- H2O + (6R)-5,10-methenyltetrahydrofolate ⇌ H(+) + 10-formyltetrahydrofolate(2-) in the intracellular. 5,10-Methenyltetrahydrofolate 5-hydrolase (decyclizing) (EC 3.5.4.9, 6.3.4.3), encoded by SSUJS14_0461.
- ATP + formate + (6S)-5,6,7,8-tetrahydrofolate ⇌ 10-formyltetrahydrofolate(2-) + ADP + phosphate in the intracellular. Formate:tetrahydrofolate ligase (ADP-forming) (EC 3.5.4.9, 6.3.4.3), encoded by SSUJS14_0779 or SSUJS14_0031 or SSUJS14_0032.
- H2O + cis-aconitate(3-) ⇌ citrate in the intracellular. citrate hydro-lyase (cis-aconitate-forming) (EC 4.2.1.3, 4.2.1.4), encoded by SSUJS14_1170.
- CoA + citrate + ATP ⇌ acetyl-CoA(4-) + oxaloacetate + ADP + phosphate in the intracellular. acetyl-CoA:oxaloacetate C-acetyltransferase [(pro-S)-carboxymethyl-forming, ADP-phosphorylating] (EC 2.3.3.8, 4.1.3.6), encoded by SSUJS14_1169.
- CoA + acetoacetyl-CoA(4-) ⇌ 2 acetyl-CoA(4-) in the intracellular. Acetyl-CoA:acetyl-CoA C-acetyltransferase (EC 2.3.1.16, 2.3.1.9), encoded by SSUJS14_1611.
- CoA + acetyl phosphate(2-) ⇌ acetyl-CoA(4-) + phosphate in the intracellular. acetyl-CoA:phosphate acetyltransferase (EC 2.3.1.8), encoded by SSUJS14_1038.
- H(+) + malonyl-CoA(5-) + ADP + phosphate ⇌ acetyl-CoA(4-) + ATP + bicarbonate in the intracellular. Acetyl-CoA:carbon-dioxide ligase (ADP-forming) (EC 6.4.1.2), encoded by SSUJS14_1756 or SSUJS14_1757 or SSUJS14_1758 or SSUJS14_1760.
- H(+) + CO(2) + reduced ferredoxin + acetyl-CoA(4-) ⇌ CoA + oxidized ferredoxin + pyruvate in the intracellular. pyruvate:ferredoxin 2-oxidoreductase (CoA-acetylating) (EC 1.2.7.-, 1.2.7.1), encoded by SSUJS14_0195 or SSUJS14_0801 or SSUJS14_1796 or SSUJS14_1797 or SSUJS14_1798 or SSUJS14_1799.
- 2 H(+) + CO(2) + 2 reduced ferredoxin + succinyl-CoA(5-) ⇌ CoA + 2 oxidized ferredoxin + 2-oxoglutarate in the intracellular. 2-oxoglutarate:ferredoxin oxidoreductase (decarboxylating) (EC 1.2.7.3), encoded by SSUJS14_1796.
- H2O + pyruvate + ATP ⇌ 2 H(+) + AMP + phosphoenolpyruvate + phosphate in the intracellular. ATP:pyruvate,water phosphotransferase (EC 2.7.9.2), encoded by SSUJS14_0507.
- H(+) + oxaloacetate + phosphate ⇌ CO(2) + H2O + phosphoenolpyruvate in the intracellular. phosphate:oxaloacetate carboxy-lyase (adding phosphate;phosphoenolpyruvate-forming) (EC 4.1.1.31), encoded by SSUJS14_0491.
- acetyl phosphate(2-) + ADP ⇌ acetate + ATP in the intracellular. ATP:acetate phosphotransferase (EC 2.7.2.1, 2.7.2.15), encoded by SSUJS14_0134.
- H(+) + succinate(2-) + FAD ⇌ H(+) + FADH2 + fumarate(2-) in the intracellular. Succinate:(acceptor) oxidoreductase (EC 1.3.5.1, 1.3.99.1), encoded by SSUJS14_2102.
- H(+) + NADH(2-) + (6R)-5,10-methylenetetrahydrofolate ⇌ 5-methyltetrahydrofolate(2-) + NAD(+) in the intracellular. 5-methyltetrahydrofolate:NAD+ oxidoreductase (EC 1.5.1.20), encoded by SSUJS14_1739.